One subsystem of Model Exported from COBRA Toolbox (emilpaulitz/PCM), a genome-scale metabolic model of an organism or community that the file does not name: 8 reactions and 6 genes.

reaction | equation | compartment | EC | gene rule | PMID
2,4-dichlorophenol,NADPH:oxygen oxidoreductase(6-hydroxylating) | Nicotinamide adenine dinucleotide phosphate - reduced + O2, oxygen + H+, proton + 2,4-Dichlorophenol → H2O, water + Nicotinamide adenine dinucleotide phosphate + 3,5-Dichlorocatechol | chloroplast | - | - | -
4-carboxymethylenebut-2-en-4-olide lactonohydrolase | H2O, water + trans-4-Carboxymethylenebut-2-en-4-olide → 2-Maleylacetate | chloroplast | - | - | -
rxn03709 | O2, oxygen + 3,6-Dichlorocatechol → 2,5-Dichloro-cis,cis-muconate | chloroplast | - | ATAre_1_1G59240 | -
rxn03709 | O2, oxygen + 3,6-Dichlorocatechol → 2,5-Dichloro-cis,cis-muconate | chloroplast | - | ATAre_1_1G63860 | -
rxn03709 | O2, oxygen + 3,6-Dichlorocatechol → 2,5-Dichloro-cis,cis-muconate | chloroplast | - | ATAre_1_1G69270 | -
rxn03709 | O2, oxygen + 3,6-Dichlorocatechol → 2,5-Dichloro-cis,cis-muconate | chloroplast | - | ATAre_1_3G23410 | -
rxn03709 | O2, oxygen + 3,6-Dichlorocatechol → 2,5-Dichloro-cis,cis-muconate | chloroplast | - | ATAre_1_3G40840 | -
rxn03709 | O2, oxygen + 3,6-Dichlorocatechol → 2,5-Dichloro-cis,cis-muconate | chloroplast | - | ATAre_1_4G39440 | -

Genes: ATAre_1_1G59240, ATAre_1_1G63860, ATAre_1_1G69270, ATAre_1_3G23410, ATAre_1_3G40840, ATAre_1_4G39440

Subsystem: Chlorocyclohexane and chlorobenzene degradation